Alcanivorax-pacificus (paromita98/RECONSTRUCTION-OF-GENOME-SCALE-METABOLIC-MODEL): L-arginine biosynthesis II (acetyl cycle)
Organism: Isoalcanivorax pacificus
10 reactions and 11 genes.

- H2O + 2 ATP + L-Glutamine + H2CO3 → Phosphate + 2 H+ + 2 ADP + L-Glutamate + Carbamoylphosphate in the cytosol. hydrogen-carbonate:L-glutamine amido-ligase (ADP-forming, carbamate-phosphorylating) (EC 6.3.5.5, 2.7.2.9), encoded by NZ_CP004387_1_3713722_3710510 and NZ_CP004387_1_3714897_3713785.
- L-Glutamate + Acetyl-CoA → H+ + CoA + N-Acetyl-L-glutamate in the cytosol. Acetyl-CoA:L-glutamate N-acetyltransferase (EC 2.3.1.1), encoded by NZ_CP004387_1_1036690_1037889 or NZ_CP004387_1_468251_466956.
- ATP + N-Acetyl-L-glutamate ⇌ ADP + n-acetylglutamyl-phosphate in the cytosol. ATP:N-acetyl-L-glutamate 5-phosphotransferase (EC 2.7.2.8), encoded by NZ_CP004387_1_84049_83180.
- Phosphate + NADP + 2-Acetamido-5-oxopentanoate ⇌ H+ + NADPH + n-acetylglutamyl-phosphate in the cytosol. N-acetyl-L-glutamate-5-semialdehyde:NADP+ 5-oxidoreductase (phosphrylating) (EC 1.2.1.38), encoded by NZ_CP004387_1_560732_561754.
- L-Glutamate + N-Acetylornithine → N-Acetyl-L-glutamate + Ornithine in the cytosol. N2-Acetyl-L-ornithine:L-glutamate N-acetyltransferase (EC 2.3.1.35), encoded by NZ_CP004387_1_1036711_1037889.
- Carbamoylphosphate + Ornithine → Phosphate + H+ + Citrulline in the cytosol. Carbamoyl-phosphate:L-ornithine carbamoyltransferase (EC 2.1.3.3), encoded by NZ_CP004387_1_1331306_1330410.
- ATP + Citrulline + L-Aspartate → PPi + 2 H+ + AMP + L-Argininosuccinate in the cytosol. L-Citrulline:L-aspartate ligase (AMP-forming) (EC 6.3.4.5), encoded by NZ_CP004387_1_2711419_2710253.
- L-Argininosuccinate ⇌ Fumarate + L-Arginine in the cytosol. 2-(Nomega-L-arginino)succinate arginine-lyase (fumarate-forming) (EC 4.3.2.1), encoded by NZ_CP004387_1_266505_265165.
- 2-Oxoglutarate + N-Acetylornithine ⇌ L-Glutamate + 2-Acetamido-5-oxopentanoate in the cytosol. N2-Acetyl-L-ornithine:2-oxoglutarate aminotransferase (EC 2.6.1.11, 2.6.1.69), encoded by NZ_CP004387_1_770630_769395.
- NH3 + 2 ATP + H2CO3 → Phosphate + 2 H+ + 2 ADP + Carbamoylphosphate in the cytosol. rxn07456 (EC 6.3.5.5, 2.7.2.9), encoded by NZ_CP004387_1_3713722_3710510 and NZ_CP004387_1_3714897_3713785.